378_genome (pavan-kumar-s/community_modelling): coenzyme B biosynthesis
Organism: an organism or community that the file does not name
11 reactions and 1 gene.

reaction | equation | compartment | EC | gene rule | PMID
acetyl-CoA:2-oxoglutarate C-acetyltransferase (thioester-hydrolysing, carboxymethyl forming) | H+ + CoA + Homocitrate <=> H2O + 2-Oxoglutarate + Acetyl-CoA | cytosol | 2.3.3.14, 4.1.3.21 | - | -
Isocitrate:NAD+ oxidoreductase (decarboxylating) | NAD + Isocitrate => CO2 + NADH + 2-Oxoglutarate | cytosol | 1.1.1.87, 1.1.1.286 | NODE_1_2185173_2184148 | -
(1R,2S)-1-hydroxybutane-1,2,4-tricarboxylate:NAD+ oxidoreductase (decarboxylating) | NAD + Homoisocitrate => CO2 + NADH + 2-Oxoadipate | cytosol | 1.1.1.87, 1.1.1.286 | NODE_1_2185173_2184148 | -
2-Hydroxybutane-1,2,4-tricarboxylate hydro-lyase | Homocitrate <=> H2O + cis-Homoaconitate | cytosol | 4.2.1.114 | - | -
Homoisocitrate hydro-lyase | Homoisocitrate <=> H2O + cis-Homoaconitate | cytosol | 4.2.1.114 | - | -
(R)-(homo)2citrate dehydratase | (R)-(homo)2citrate <=> H2O + cis-(homo)2aconitate | cytosol | 4.2.1.114 | - | -
cis-(homo)2aconitate hydrolase | H2O + cis-(homo)2aconitate <=> (-)threo-iso(homo)2citrate | cytosol | 4.2.1.114 | - | -
(R)-(homo)3citrate dehydratase | (R)-(homo)3citrate <=> H2O + cis-(homo)3aconitate | cytosol | 4.2.1.114 | - | -
cis-(homo)3aconitate hydrolase | H2O + cis-(homo)3aconitate <=> (-)threo-iso(homo)3citrate | cytosol | 4.2.1.114 | - | -
Isocitrate:NAD+ oxidoreductase (decarboxylating) | NAD + D-threo-Isocitric acid => CO2 + NADH + 2-Oxoglutarate | cytosol | 1.1.1.87, 1.1.1.286 | NODE_1_2185173_2184148 | -
Isocitrate:NAD+ oxidoreductase (decarboxylating) | NAD + D-erythro-Isocitric acid => CO2 + NADH + 2-Oxoglutarate | cytosol | 1.1.1.87, 1.1.1.286 | NODE_1_2185173_2184148 | -